Pathway: Integrated stress response (ISR) signaling pathway - Gordonia sp. 135
KEGG pathway god04156
Organism: Gordonia sp. 135 (Prokaryotes > Bacteria > Actinomycetota > Gordonia)
Projected from a reference pathway through KEGG orthologs, so not all of it need apply to this organism.
Only part of this genome's gene assignments is listed here.
Class: Cellular Processes > Cell growth and death

## Genes
* GKZ92_05195: Hsp70 family protein [K04043]
* dnaK (GKZ92_20240): molecular chaperone DnaK [K04043]
* groL (GKZ92_03145): chaperonin GroEL [K04077; EC 5.6.1.7]
* groL (GKZ92_08035): chaperonin GroEL [K04077; EC 5.6.1.7]
* groL (GKZ92_17400): chaperonin GroEL [K04077; EC 5.6.1.7]
* htpG (GKZ92_10545): molecular chaperone HtpG [K04079]
